Arginine and proline metabolism in Gardnerella pickettii 00703C2mash
Subsystem of 698959.3 (emmamglass/bacterialvaginosis_interactions), a genome-scale metabolic model of Gardnerella pickettii 00703C2mash. It holds 14 reactions and 10 genes.
The model file names no subsystems; reactions are grouped by the subsystem or pathway that their identifiers have in BiGG, VMH, KEGG or MetaCyc, so a group may be only a fragment of its pathway.
Identifiers like gvh:HMPREF9231_0861 are KEGG genes, often of other species, which seem to stand in for this genome's matching genes.

1. HPROa (rxn30397_c), EC 1.5.1.2
   trans-4-Hydroxy-L-proline + NAD <-> 3-Hydroxy-L-1-pyrroline-5-carboxylate + NADH + 2 H+  (cytosol)
   Genes: gvh:HMPREF9231_0861

2. L-hydroxyproline dehydrogenase (NADP) (rxn30398_c), EC 1.5.1.2
   NADP + trans-4-Hydroxy-L-proline <-> NADPH + 2 H+ + 3-Hydroxy-L-1-pyrroline-5-carboxylate  (cytosol)
   Genes: gvh:HMPREF9231_0861

3. 4-Guanidinobutanamide amidohydrolase (rxn38142_c), EC 3.5.1.4
   4-Guanidinobutanamide + H2O -> 4-Guanidinobutanoate + NH3  (cytosol)
   Genes: lagg:B0E33_10030

4. rxn05124 (rxn05124_c), EC 1.4.3.-, 1.4.3.M3
   gamma-L-Glutamylputrescine + H2O + O2 -> gamma-glutamyl-gamma-butyraldehyde + H2O2 + NH3  (cytosol)
   Genes: bac:BamMC406_5161

5. L-erythro-4-Hydroxyglutamate:2-oxoglutarate aminotransferase (rxn32253_c), EC 2.6.1.1, 2.6.1.23
   (2S,4R)-2-amino-4-hydroxypentanedioate + 2-Oxoglutarate <-> (2R)-2-hydroxy-4-oxopentanedioate + L-Glutamate  (cytosol)
   Genes: gvg:HMPREF0421_20325

6. ATP-L-glutamate 5-phosphotransferase (rxn38123_c), EC 2.7.2.11
   ATP + L-Glutamate <-> L-Glutamyl 5-phosphate + ADP  (cytosol)
   Genes: gvh:HMPREF9231_1231

7. Glutamate-5-Semialdehyde Dehydrogenase, Glyoxysome (rxn34567_c), EC 1.2.1.41
   NADPH + H+ + L-Glutamyl 5-phosphate -> L-Glutamate5-semialdehyde + NADP + Phosphate  (cytosol)
   Genes: gvg:HMPREF0421_20864

8. L-Ornithine:2-oxo-acid aminotransferase (rxn00467_c), EC 2.6.1.13
   2-Oxoglutarate + Ornithine <-> L-Glutamate + L-Glutamate5-semialdehyde  (cytosol)

9. Amino-Acid N-Acetyltransferase (rxn33610_c), EC 2.3.1.1
   Acetyl-CoA + L-Glutamate -> N-Acetyl-L-glutamate + CoA + H+  (cytosol)
   Genes: cig:E7741_00380

10. L-Ornithine Ammonia-Lyase (Cyclizing; L-Proline-Forming) (rxn00471_c), EC 4.3.1.12
   Ornithine -> L-Proline + NH3  (cytosol)
   Genes: car:cauri_1343

11. 1-pyrroline-5-carboxylate reductase (rxn38909_c), EC 1.5.1.2
   L-Proline + NADP <-> 1-Pyrroline-5-carboxylate + NADPH + 2 H+  (cytosol)
   Genes: gvh:HMPREF9231_0861

12. 1-pyrroline-5-carboxylate reductase (rxn38910_c), EC 1.5.1.2
   NAD + L-Proline <-> NADH + 2 H+ + 1-Pyrroline-5-carboxylate  (cytosol)
   Genes: gvh:HMPREF9231_0861

13. Proline Racemase (rxn00933_c), EC 5.1.1.4
   L-Proline -> D-Proline  (cytosol)
   Genes: hdi:HDIA_0807

14. Acetyl-Coa:Putrescine N-Acetyltransferase (rxn00855_c), EC 2.3.1.57
   Putrescine + Acetyl-CoA -> N-Acetylputrescine + CoA + H+  (cytosol)
   Genes: vmi:AL543_00640